Fatty acid synthesis in Limosilactobacillus reuteri MM2-3
Subsystem of Lactobacillus reuteri MM2-3 (opencobra/cobratoolbox), a genome-scale metabolic model of Limosilactobacillus reuteri MM2-3. It holds 115 reactions and 7 genes.

1. 2-methylpropionyl-ACPmalonyl-[acyl-carrier-protein] C-acyltransferase (decarboxylating)
   2-methylpropionyl-ACP,isobutyryl-ACP + H+ + Malonyl-[acyl-carrier protein] => 4-methyl-3-oxo-pentanoyl-ACP + acyl carrier protein + CO2  (cytosol)
   Genes: 585517.3.peg.896 and 585517.3.peg.900

2. 4-methyl-3-oxo-pentanoyl-ACPNADP+ oxidoreductase
   4-methyl-3-oxo-pentanoyl-ACP + H+ + NADPH <=> 4-methyl-3-hydroxy-pentanoyl-ACP + NADP+  (cytosol)
   Genes: 585517.3.peg.897

3. 4-methyl-3-hydroxy-pentanoyl-ACP hydro-lyase
   4-methyl-3-hydroxy-pentanoyl-ACP => 4-methyl-trans-pent-2-enoyl-ACP + H2O  (cytosol)
   Genes: 585517.3.peg.894 or 585517.3.peg.902

4. 4-methyl-trans-pent-2-enoyl-ACPNAD+ oxidoreductase (A-specific)
   4-methyl-trans-pent-2-enoyl-ACP + H+ + NADH => 4-methyl-pentanoyl-ACP + NAD+  (cytosol)
   Genes: 585517.3.peg.890

5. 4-methyl-pentanoyl-ACPmalonyl-[acyl-carrier-protein] C-acyltransferase (decarboxylating)
   4-methyl-pentanoyl-ACP + H+ + Malonyl-[acyl-carrier protein] => 6-methyl-3-oxo-heptanoyl-ACP + acyl carrier protein + CO2  (cytosol)
   Genes: 585517.3.peg.896 and 585517.3.peg.900

6. 6-methyl-3-oxo-heptanoyl-ACPNADP+ oxidoreductase
   6-methyl-3-oxo-heptanoyl-ACP + H+ + NADPH <=> 6-methyl-3-hydroxy-heptanoyl-ACP + NADP+  (cytosol)
   Genes: 585517.3.peg.897

7. 6-methyl-3-hydroxy-heptanoyl-ACP hydro-lyase
   6-methyl-3-hydroxy-heptanoyl-ACP => 6-methyl-trans-hept-2-enoyl-ACP + H2O  (cytosol)
   Genes: 585517.3.peg.894 or 585517.3.peg.902

8. 6-methyl-trans-hept-2-enoyl-ACPNAD+ oxidoreductase (A-specific)
   6-methyl-trans-hept-2-enoyl-ACP + H+ + NADH => 6-methyl-heptanoyl-ACP + NAD+  (cytosol)
   Genes: 585517.3.peg.890

9. 6-methyl-heptanoyl-ACPmalonyl-[acyl-carrier-protein] C-acyltransferase (decarboxylating)
   6-methyl-heptanoyl-ACP + H+ + Malonyl-[acyl-carrier protein] => 8-methyl-3-oxo-nonanoyl-ACP + acyl carrier protein + CO2  (cytosol)
   Genes: 585517.3.peg.896 and 585517.3.peg.900

10. 8-methyl-3-oxo-nonanoyl-ACPNADP+ oxidoreductase
   8-methyl-3-oxo-nonanoyl-ACP + H+ + NADPH <=> 8-methyl-3-hydroxy-nonanoyl-ACP + NADP+  (cytosol)
   Genes: 585517.3.peg.897

11. 8-methyl-3-hydroxy-nonanoyl-ACP hydro-lyase
   8-methyl-3-hydroxy-nonanoyl-ACP => 8-methyl-trans-non-2-enoyl-ACP + H2O  (cytosol)
   Genes: 585517.3.peg.894 or 585517.3.peg.902

12. 8-methyl-trans-non-2-enoyl-ACPNAD+ oxidoreductase (A-specific)
   8-methyl-trans-non-2-enoyl-ACP + H+ + NADH => 8-methyl-nonanoyl-ACP + NAD+  (cytosol)
   Genes: 585517.3.peg.890

13. 8-methyl-nonanoyl-ACPmalonyl-[acyl-carrier-protein] C-acyltransferase (decarboxylating)
   8-methyl-nonanoyl-ACP + H+ + Malonyl-[acyl-carrier protein] => 10-methyl-3-oxo-undecanoyl-ACP + acyl carrier protein + CO2  (cytosol)
   Genes: 585517.3.peg.896 and 585517.3.peg.900

14. 10-methyl-3-oxo-undecanoyl-ACPNADP+ oxidoreductase
   10-methyl-3-oxo-undecanoyl-ACP + H+ + NADPH <=> 10-methyl-3-hydroxy-undecanoyl-ACP + NADP+  (cytosol)
   Genes: 585517.3.peg.897

15. 10-methyl-3-hydroxy-undecanoyl-ACP hydro-lyase
   10-methyl-3-hydroxy-undecanoyl-ACP => 10-methyl-trans-undec-2-enoyl-ACP + H2O  (cytosol)
   Genes: 585517.3.peg.894 or 585517.3.peg.902

16. 10-methyl-trans-undec-2-enoyl-ACPNAD+ oxidoreductase (A-specific)
   10-methyl-trans-undec-2-enoyl-ACP + H+ + NADH => 10-methyl-undecanoyl-ACP + NAD+  (cytosol)
   Genes: 585517.3.peg.890

17. 10-methyl-undecanoyl-ACPmalonyl-[acyl-carrier-protein] C-acyltransferase (decarboxylating)
   10-methyl-undecanoyl-ACP + H+ + Malonyl-[acyl-carrier protein] => 12-methyl-3-oxo-tridecanoyl-ACP + acyl carrier protein + CO2  (cytosol)
   Genes: 585517.3.peg.896 and 585517.3.peg.900

18. 12-methyl-3-oxo-tridecanoyl-ACPNADP+ oxidoreductase
   12-methyl-3-oxo-tridecanoyl-ACP + H+ + NADPH <=> 12-methyl-3-hydroxy-tridecanoyl-ACP + NADP+  (cytosol)
   Genes: 585517.3.peg.897

19. 12-methyl-3-hydroxy-tridecanoyl-ACP hydro-lyase
   12-methyl-3-hydroxy-tridecanoyl-ACP => 12-methyl-trans-tridec-2-enoyl-ACP + H2O  (cytosol)
   Genes: 585517.3.peg.894 or 585517.3.peg.902

20. 12-methyl-trans-tridec-2-enoyl-ACPNAD+ oxidoreductase (A-specific)
   12-methyl-trans-tridec-2-enoyl-ACP + H+ + NADH => 12-methyl-tridecanoyl-ACP + NAD+  (cytosol)
   Genes: 585517.3.peg.890

21. 12-methyl-tridecanoyl-ACPmalonyl-[acyl-carrier-protein] C-acyltransferase (decarboxylating)
   12-methyl-tridecanoyl-ACP + H+ + Malonyl-[acyl-carrier protein] => 14-methyl-3-oxo-pentadecanoyl-ACP + acyl carrier protein + CO2  (cytosol)
   Genes: 585517.3.peg.896 and 585517.3.peg.900

22. 14-methyl-3-oxo-pentadecanoyl-ACPNADP+ oxidoreductase
   14-methyl-3-oxo-pentadecanoyl-ACP + H+ + NADPH <=> 14-methyl-3-hydroxy-pentadecanoyl-ACP + NADP+  (cytosol)
   Genes: 585517.3.peg.897

23. 14-methyl-3-hydroxy-pentadecanoyl-ACP hydro-lyase
   14-methyl-3-hydroxy-pentadecanoyl-ACP => 14-methyl-trans-pentadec-2-enoyl-ACP + H2O  (cytosol)
   Genes: 585517.3.peg.894 or 585517.3.peg.902

24. 14-methyl-trans-pentadec-2-enoyl-ACPNAD+ oxidoreductase (A-specific)
   14-methyl-trans-pentadec-2-enoyl-ACP + H+ + NADH => 14-methyl-pentadecanoyl-ACP + NAD+  (cytosol)
   Genes: 585517.3.peg.890

25. acyl-[acyl-carrier-protein] synthetase  (n-C12:0), EC 6.2.1.
   acyl carrier protein + ATP + laurate => AMP + Dodecanoyl-ACP (n-C12:0ACP) + Diphosphate  (cytosol)

26. 3-oxoacyl-[acyl-carrier-protein] synthase (n-C14:0), EC 2.3.1.86
   Dodecanoyl-ACP (n-C12:0ACP) + H+ + Malonyl-[acyl-carrier protein] => 3-Oxotetradecanoyl-[acyl-carrier protein] + acyl carrier protein + CO2  (cytosol)
   Genes: 585517.3.peg.896 and 585517.3.peg.900

27. 3-oxoacyl-[acyl-carrier-protein] reductase (n-C14:0), EC 1.1.1.100, 2.3.1.-, 2.3.1.85
   3-Oxotetradecanoyl-[acyl-carrier protein] + H+ + NADPH <=> (R)-3-Hydroxytetradecanoyl-[acyl-carrier protein] + NADP+  (cytosol)
   Genes: 585517.3.peg.897

28. 3-hydroxyacyl-[acyl-carrier-protein] dehydratase (n-C14:0), EC 2.3.1.-, 2.3.1.85, 2.3.1.86
   (R)-3-Hydroxytetradecanoyl-[acyl-carrier protein] => H2O + trans-Tetradec-2-enoyl-[acyl-carrier protein]  (cytosol)
   Genes: 585517.3.peg.894 or 585517.3.peg.902

29. enoyl-[acyl-carrier-protein] reductase (NADH) (n-C14:0), EC 2.3.1.-
   H+ + NADH + trans-Tetradec-2-enoyl-[acyl-carrier protein] => Myristoyl-ACP (n-C14:0ACP) + NAD+  (cytosol)
   Genes: 585517.3.peg.890

30. 3-oxoacyl-[acyl-carrier-protein] synthase (n-C16:0), EC 2.3.1.86
   H+ + Malonyl-[acyl-carrier protein] + Myristoyl-ACP (n-C14:0ACP) => 3-Oxohexadecanoyl-[acyl-carrier protein] + acyl carrier protein + CO2  (cytosol)
   Genes: 585517.3.peg.896 and 585517.3.peg.900

31. 3-oxoacyl-[acyl-carrier-protein] reductase (n-C16:0), EC 1.1.1.100, 2.3.1.-, 2.3.1.85
   3-Oxohexadecanoyl-[acyl-carrier protein] + H+ + NADPH <=> R-3-hydroxypalmitoyl-[acyl-carrier protein] + NADP+  (cytosol)
   Genes: 585517.3.peg.897

32. 3-hydroxyacyl-[acyl-carrier-protein] dehydratase (n-C16:0), EC 2.3.1.-, 2.3.1.85, 2.3.1.86
   R-3-hydroxypalmitoyl-[acyl-carrier protein] => H2O + trans-Hexadec-2-enoyl-[acyl-carrier protein]  (cytosol)
   Genes: 585517.3.peg.894 or 585517.3.peg.902

33. enoyl-[acyl-carrier-protein] reductase (NADH) (n-C16:0), EC 1.3.1.9
   H+ + NADH + trans-Hexadec-2-enoyl-[acyl-carrier protein] => NAD+ + Palmitoyl-ACP (n-C16:0ACP)  (cytosol)
   Genes: 585517.3.peg.890

34. 3-oxoacyl-[acyl-carrier-protein] synthase (n-C18:0), EC 2.3.1.41
   H+ + Malonyl-[acyl-carrier protein] + Palmitoyl-ACP (n-C16:0ACP) => 3-Oxooctadecanoyl-[acyl-carrier protein] + acyl carrier protein + CO2  (cytosol)
   Genes: 585517.3.peg.896 and 585517.3.peg.900

35. 3-oxoacyl-[acyl-carrier-protein] reductase (n-C18:0), EC 1.1.1.100
   3-Oxooctadecanoyl-[acyl-carrier protein] + H+ + NADPH <=> (R)-3-Hydroxyoctadecanoyl-[acyl-carrier protein] + NADP+  (cytosol)
   Genes: 585517.3.peg.897

36. 3-hydroxyacyl-[acyl-carrier-protein] dehydratase (n-C18:0), EC 2.3.1.-, 4.2.1.-, 4.2.1.61
   (R)-3-Hydroxyoctadecanoyl-[acyl-carrier protein] => H2O + trans-octadec-2-enoyl-[acyl-carrier protein]  (cytosol)
   Genes: 585517.3.peg.894 or 585517.3.peg.902

37. enoyl-[acyl-carrier-protein] reductase (NADH) (n-C18:0), EC 1.3.1.9
   H+ + NADH + trans-octadec-2-enoyl-[acyl-carrier protein] => NAD+ + Octadecanoyl-ACP (n-C18:0ACP)  (cytosol)
   Genes: 585517.3.peg.890

38. 3-hydroxy-palmetoyl-ACP synthesis
   2 H+ + Malonyl-[acyl-carrier protein] + Myristoyl-ACP (n-C14:0ACP) + NADPH => R-3-hydroxypalmitoyl-[acyl-carrier protein] + acyl carrier protein + CO2 + NADP+  (cytosol)

39. 3-methylbutanoyl-ACPmalonyl-[acyl-carrier-protein] C-acyltransferase (decarboxylating)
   3-methylbutanoyl-ACP,isovaleryl-ACP + H+ + Malonyl-[acyl-carrier protein] => 5-methyl-3-oxo-hexanoyl-ACP + acyl carrier protein + CO2  (cytosol)
   Genes: 585517.3.peg.896 and 585517.3.peg.900

40. 5-methyl-3-oxo-hexanoyl-ACPNADP+ oxidoreductase
   5-methyl-3-oxo-hexanoyl-ACP + H+ + NADPH <=> 5-methyl-3-hydroxy-hexanoyl-ACP + NADP+  (cytosol)
   Genes: 585517.3.peg.897

41. 5-methyl-3-hydroxy-hexanoyl-ACP hydro-lyase
   5-methyl-3-hydroxy-hexanoyl-ACP => 5-methyl-trans-hex-2-enoyl-ACP + H2O  (cytosol)
   Genes: 585517.3.peg.894 or 585517.3.peg.902

42. 5-methyl-trans-hex-2-enoyl-ACPNAD+ oxidoreductase (A-specific)
   5-methyl-trans-hex-2-enoyl-ACP + H+ + NADH => 5-methyl-hexanoyl-ACP + NAD+  (cytosol)
   Genes: 585517.3.peg.890

43. 5-methyl-hexanoyl-ACPmalonyl-[acyl-carrier-protein] C-acyltransferase (decarboxylating)
   5-methyl-hexanoyl-ACP + H+ + Malonyl-[acyl-carrier protein] => 7-methyl-3-oxo-octanoyl-ACP + acyl carrier protein + CO2  (cytosol)
   Genes: 585517.3.peg.896 and 585517.3.peg.900

44. 7-methyl-3-oxo-octanoyl-ACPNADP+ oxidoreductase
   7-methyl-3-oxo-octanoyl-ACP + H+ + NADPH <=> 7-methyl-3-hydroxy-octanoyl-ACP + NADP+  (cytosol)
   Genes: 585517.3.peg.897

45. 7-methyl-3-hydroxy-octanoyl-ACP hydro-lyase
   7-methyl-3-hydroxy-octanoyl-ACP => 7-methyl-trans-oct-2-enoyl-ACP + H2O  (cytosol)
   Genes: 585517.3.peg.894 or 585517.3.peg.902

46. 7-methyl-trans-oct-2-enoyl-ACPNAD+ oxidoreductase (A-specific)
   7-methyl-trans-oct-2-enoyl-ACP + H+ + NADH => 7-methyl-octanoyl-ACP + NAD+  (cytosol)
   Genes: 585517.3.peg.890

47. 7-methyl-octanoyl-ACPmalonyl-[acyl-carrier-protein] C-acyltransferase (decarboxylating)
   7-methyl-octanoyl-ACP + H+ + Malonyl-[acyl-carrier protein] => 9-methyl-3-oxo-decanoyl-ACP + acyl carrier protein + CO2  (cytosol)
   Genes: 585517.3.peg.896 and 585517.3.peg.900

48. 9-methyl-3-oxo-decanoyl-ACPNADP+ oxidoreductase
   9-methyl-3-oxo-decanoyl-ACP + H+ + NADPH <=> 9-methyl-3-hydroxy-decanoyl-ACP + NADP+  (cytosol)
   Genes: 585517.3.peg.897

49. 9-methyl-3-hydroxy-decanoyl-ACP hydro-lyase
   9-methyl-3-hydroxy-decanoyl-ACP => 9-methyl-trans-dec-2-enoyl-ACP + H2O  (cytosol)
   Genes: 585517.3.peg.894 or 585517.3.peg.902

50. 9-methyl-trans-dec-2-enoyl-ACPNAD+ oxidoreductase (A-specific)
   9-methyl-trans-dec-2-enoyl-ACP + H+ + NADH => 9-methyl-decanoyl-ACP + NAD+  (cytosol)
   Genes: 585517.3.peg.890

51. 9-methyl-decanoyl-ACPmalonyl-[acyl-carrier-protein] C-acyltransferase (decarboxylating)
   9-methyl-decanoyl-ACP + H+ + Malonyl-[acyl-carrier protein] => 11-methyl-3-oxo-dodecanoyl-ACP + acyl carrier protein + CO2  (cytosol)
   Genes: 585517.3.peg.896 and 585517.3.peg.900

52. 11-methyl-3-oxo-dodecanoyl-ACPNADP+ oxidoreductase
   11-methyl-3-oxo-dodecanoyl-ACP + H+ + NADPH <=> 11-methyl-3-hydroxy-dodecanoyl-ACP + NADP+  (cytosol)
   Genes: 585517.3.peg.897

53. 11-methyl-3-hydroxy-dodecanoyl-ACP hydro-lyase
   11-methyl-3-hydroxy-dodecanoyl-ACP => 11-methyl-trans-dodec-2-enoyl-ACP + H2O  (cytosol)
   Genes: 585517.3.peg.894 or 585517.3.peg.902

54. 11-methyl-trans-dodec-2-enoyl-ACPNAD+ oxidoreductase (A-specific)
   11-methyl-trans-dodec-2-enoyl-ACP + H+ + NADH => 11-methyl-dodecanoyl-ACP + NAD+  (cytosol)
   Genes: 585517.3.peg.890

55. 11-methyl-dodecanoyl-ACPmalonyl-[acyl-carrier-protein] C-acyltransferase (decarboxylating)
   11-methyl-dodecanoyl-ACP + H+ + Malonyl-[acyl-carrier protein] => 13-methyl-3-oxo-tetra-decanoyl-ACP + acyl carrier protein + CO2  (cytosol)
   Genes: 585517.3.peg.896 and 585517.3.peg.900

56. 13-methyl-3-oxo-tetra-decanoyl-ACPNADP+ oxidoreductase
   13-methyl-3-oxo-tetra-decanoyl-ACP + H+ + NADPH <=> 13-methyl-3-hydroxy-tetra-decanoyl-ACP + NADP+  (cytosol)
   Genes: 585517.3.peg.897

57. 13-methyl-3-hydroxy-tetra-decanoyl-ACP hydro-lyase
   13-methyl-3-hydroxy-tetra-decanoyl-ACP => 13-methyl-trans-tetra-dec-2-enoyl-ACP + H2O  (cytosol)
   Genes: 585517.3.peg.894 or 585517.3.peg.902

58. 13-methyl-trans-tetra-dec-2-enoyl-ACPNAD+ oxidoreductase (A-specific)
   13-methyl-trans-tetra-dec-2-enoyl-ACP + H+ + NADH => 13-methyl-tetra-decanoyl-ACP + NAD+  (cytosol)
   Genes: 585517.3.peg.890

59. 13-methyl-tetra-decanoyl-ACPmalonyl-[acyl-carrier-protein] C-acyltransferase (decarboxylating)
   13-methyl-tetra-decanoyl-ACP + H+ + Malonyl-[acyl-carrier protein] => 15-methyl-3-oxo-hexa-decanoyl-ACP + acyl carrier protein + CO2  (cytosol)
   Genes: 585517.3.peg.896 and 585517.3.peg.900

60. 15-methyl-3-oxo-hexa-decanoyl-ACPNADP+ oxidoreductase
   15-methyl-3-oxo-hexa-decanoyl-ACP + H+ + NADPH <=> 15-methyl-3-hydroxy-hexa-decanoyl-ACP + NADP+  (cytosol)
   Genes: 585517.3.peg.897

61. 15-methyl-3-hydroxy-hexa-decanoyl-ACP hydro-lyase
   15-methyl-3-hydroxy-hexa-decanoyl-ACP => 15-methyl-trans-hexa-dec-2-enoyl-ACP + H2O  (cytosol)
   Genes: 585517.3.peg.894 or 585517.3.peg.902

62. 15-methyl-trans-hexa-dec-2-enoyl-ACPNAD+ oxidoreductase (A-specific)
   15-methyl-trans-hexa-dec-2-enoyl-ACP + H+ + NADH => 15-methyl-hexa-decanoyl-ACP + NAD+  (cytosol)
   Genes: 585517.3.peg.890

63. 4-methyl-3-oxo-hexanoyl-ACPmalonyl-[acyl-carrier-protein] C-acyltransferase (decarboxylating)
   2-methylbutanoyl-ACP,2-methylbutyryl-ACP + H+ + Malonyl-[acyl-carrier protein] => 4-methyl-3-oxo-hexanoyl-ACP + acyl carrier protein + CO2  (cytosol)
   Genes: 585517.3.peg.896 and 585517.3.peg.900

64. 4-methyl-3-oxo-hexanoyl-ACPNADP+ oxidoreductase
   4-methyl-3-oxo-hexanoyl-ACP + H+ + NADPH <=> 4-methyl-3-hydroxy-hexanoyl-ACP + NADP+  (cytosol)
   Genes: 585517.3.peg.897

65. 4-methyl-3-hydroxy-hexanoyl-ACP hydro-lyase
   4-methyl-3-hydroxy-hexanoyl-ACP => 4-methyl-trans-hex-2-enoyl-ACP + H2O  (cytosol)
   Genes: 585517.3.peg.894 or 585517.3.peg.902

66. 4-methyl-trans-hex-2-enoyl-ACPNAD+ oxidoreductase (A-specific)
   4-methyl-trans-hex-2-enoyl-ACP + H+ + NADH => 4-methyl-hexanoyl-ACP + NAD+  (cytosol)
   Genes: 585517.3.peg.890

67. 4-methyl-hexanoyl-ACPmalonyl-[acyl-carrier-protein] C-acyltransferase (decarboxylating)
   4-methyl-hexanoyl-ACP + H+ + Malonyl-[acyl-carrier protein] => 6-methyl-3-oxo-octanoyl-ACP + acyl carrier protein + CO2  (cytosol)
   Genes: 585517.3.peg.896 and 585517.3.peg.900

68. 6-methyl-3-oxo-octanoyl-ACPNADP+ oxidoreductase
   6-methyl-3-oxo-octanoyl-ACP + H+ + NADPH <=> 6-methyl-3-hydroxy-octanoyl-ACP + NADP+  (cytosol)
   Genes: 585517.3.peg.897

69. 6-methyl-3-hydroxy-octanoyl-ACP hydro-lyase
   6-methyl-3-hydroxy-octanoyl-ACP => 6-methyl-trans-oct-2-enoyl-ACP + H2O  (cytosol)
   Genes: 585517.3.peg.894 or 585517.3.peg.902

70. 6-methyl-trans-oct-2-enoyl-ACPNAD+ oxidoreductase (A-specific)
   6-methyl-trans-oct-2-enoyl-ACP + H+ + NADH => 6-methyl-octanoyl-ACP + NAD+  (cytosol)
   Genes: 585517.3.peg.890

71. 6-methyl-octanoyl-ACPmalonyl-[acyl-carrier-protein] C-acyltransferase (decarboxylating)
   6-methyl-octanoyl-ACP + H+ + Malonyl-[acyl-carrier protein] => 8-methyl-3-oxo-decanoyl-ACP + acyl carrier protein + CO2  (cytosol)
   Genes: 585517.3.peg.896 and 585517.3.peg.900

72. 8-methyl-3-oxo-decanoyl-ACPNADP+ oxidoreductase
   8-methyl-3-oxo-decanoyl-ACP + H+ + NADPH <=> 8-methyl-3-hydroxy-decanoyl-ACP + NADP+  (cytosol)
   Genes: 585517.3.peg.897

73. 8-methyl-3-hydroxy-decanoyl-ACP hydro-lyase
   8-methyl-3-hydroxy-decanoyl-ACP => 8-methyl-trans-dec-2-enoyl-ACP + H2O  (cytosol)
   Genes: 585517.3.peg.894 or 585517.3.peg.902

74. 8-methyl-trans-dec-2-enoyl-ACPNAD+ oxidoreductase (A-specific)
   8-methyl-trans-dec-2-enoyl-ACP + H+ + NADH => 8-methyl-decanoyl-ACP + NAD+  (cytosol)
   Genes: 585517.3.peg.890

75. 8-methyl-decanoyl-ACPmalonyl-[acyl-carrier-protein] C-acyltransferase (decarboxylating)
   8-methyl-decanoyl-ACP + H+ + Malonyl-[acyl-carrier protein] => 10-methyl-3-oxo-dodecanoyl-ACP + acyl carrier protein + CO2  (cytosol)
   Genes: 585517.3.peg.896 and 585517.3.peg.900

76. 10-methyl-3-oxo-dodecanoyl-ACPNADP+ oxidoreductase
   10-methyl-3-oxo-dodecanoyl-ACP + H+ + NADPH <=> 10-methyl-3-hydroxy-dodecanoyl-ACP + NADP+  (cytosol)
   Genes: 585517.3.peg.897

77. 10-methyl-3-hydroxy-dodecanoyl-ACP hydro-lyase
   10-methyl-3-hydroxy-dodecanoyl-ACP => 10-methyl-trans-dodec-2-enoyl-ACP + H2O  (cytosol)
   Genes: 585517.3.peg.894 or 585517.3.peg.902

78. 10-methyl-trans-dodec-2-enoyl-ACPNAD+ oxidoreductase (A-specific)
   10-methyl-trans-dodec-2-enoyl-ACP + H+ + NADH => 10-methyl-dodecanoyl-ACP + NAD+  (cytosol)
   Genes: 585517.3.peg.890

79. 10-methyl-dodecanoyl-ACPmalonyl-[acyl-carrier-protein] C-acyltransferase (decarboxylating)
   10-methyl-dodecanoyl-ACP + H+ + Malonyl-[acyl-carrier protein] => 12-methyl-3-oxo-tetra-decanoyl-ACP + acyl carrier protein + CO2  (cytosol)
   Genes: 585517.3.peg.896 and 585517.3.peg.900

80. 12-methyl-3-oxo-tetra-decanoyl-ACPNADP+ oxidoreductase
   12-methyl-3-oxo-tetra-decanoyl-ACP + H+ + NADPH <=> 12-methyl-3-hydroxy-tetra-decanoyl-ACP + NADP+  (cytosol)
   Genes: 585517.3.peg.897

81. 12-methyl-3-hydroxy-tetra-decanoyl-ACP hydro-lyase
   12-methyl-3-hydroxy-tetra-decanoyl-ACP => 12-methyl-trans-tetra-dec-2-enoyl-ACP + H2O  (cytosol)
   Genes: 585517.3.peg.894 or 585517.3.peg.902

82. 12-methyl-trans-tetra-dec-2-enoyl-ACPNAD+ oxidoreductase (A-specific)
   12-methyl-trans-tetra-dec-2-enoyl-ACP + H+ + NADH => 12-methyl-tetra-decanoyl-ACP + NAD+  (cytosol)
   Genes: 585517.3.peg.890

83. 12-methyl-tetra-decanoyl-ACPmalonyl-[acyl-carrier-protein] C-acyltransferase (decarboxylating)
   12-methyl-tetra-decanoyl-ACP + H+ + Malonyl-[acyl-carrier protein] => 14-methyl-3-oxo-hexa-decanoyl-ACP + acyl carrier protein + CO2  (cytosol)
   Genes: 585517.3.peg.896 and 585517.3.peg.900

84. 14-methyl-3-oxo-hexa-decanoyl-ACPNADP+ oxidoreductase
   14-methyl-3-oxo-hexa-decanoyl-ACP + H+ + NADPH <=> 14-methyl-3-hydroxy-hexa-decanoyl-ACP + NADP+  (cytosol)
   Genes: 585517.3.peg.897

85. 14-methyl-3-hydroxy-hexa-decanoyl-ACP hydro-lyase
   14-methyl-3-hydroxy-hexa-decanoyl-ACP => 14-methyl-trans-hexa-dec-2-enoyl-ACP + H2O  (cytosol)
   Genes: 585517.3.peg.894 or 585517.3.peg.902

86. 14-methyl-trans-hexa-dec-2-enoyl-ACPNAD+ oxidoreductase (A-specific)
   14-methyl-trans-hexa-dec-2-enoyl-ACP + H+ + NADH => 14-methyl-hexa-decanoyl-ACP + NAD+  (cytosol)
   Genes: 585517.3.peg.890

87. 3-hydroxyacyl-CoA dehydrogenase (acetoacetyl-CoA), EC 1.1.1.35
   Acetoacetyl-CoA + H+ + NADH <=> (S)-3-hydroxybutanoyl-CoA(4-) + NAD+  (cytosol)
   Genes: 585517.3.peg.506

88. 3-hydroxyacyl-CoA dehydrogenase (3-oxohexanoyl-CoA), EC 1.1.1.211, 1.1.1.35
   3-Oxohexanoyl-CoA + H+ + NADH <=> (S)-3-Hydroxyhexanoyl-CoA + NAD+  (cytosol)
   Genes: 585517.3.peg.506

89. 3-hydroxyacyl-CoA dehydrogenase (3-oxooctanoyl-CoA), EC 1.1.1.211, 1.1.1.35
   3-Oxooctanoyl-CoA + H+ + NADH <=> (S)-3-Hydroxyoctanoyl-CoA + NAD+  (cytosol)
   Genes: 585517.3.peg.506

90. 3-hydroxyacyl-CoA dehydrogenase (3-oxodecanoyl-CoA), EC 1.1.1.211, 1.1.1.35
   3-Oxodecanoyl-CoA + H+ + NADH <=> (S)-3-Hydroxydecanoyl-CoA + NAD+  (cytosol)
   Genes: 585517.3.peg.506

91. 3-hydroxyacyl-CoA dehydrogenase (3-oxododecanoyl-CoA), EC 1.1.1.211, 1.1.1.35
   3-Oxododecanoyl-CoA + H+ + NADH <=> (S)-3-Hydroxydodecanoyl-CoA + NAD+  (cytosol)
   Genes: 585517.3.peg.506

92. 3-hydroxyacyl-CoA dehydrogenase (3-oxotetradecanoyl-CoA), EC 1.1.1.211, 1.1.1.35
   3-Oxotetradecanoyl-CoA + H+ + NADH <=> (S)-3-Hydroxytetradecanoyl-CoA + NAD+  (cytosol)
   Genes: 585517.3.peg.506

93. 3-hydroxyacyl-CoA dehydrogenase (3-oxohexadecanoyl-CoA), EC 1.1.1.211, 1.1.1.35
   3-oxopalmitoyl-CoA(4-) + H+ + NADH <=> (S)-3-Hydroxyhexadecanoyl-CoA + NAD+  (cytosol)
   Genes: 585517.3.peg.506

94. 3-hydroxyacyl-CoA dehydrogenase (2-Methylacetoacetyl-CoA), EC 1.1.1.178, 1.1.1.35
   (2S,3S)-3-hydroxy-2-methylbutanoyl-CoA(4-) + NAD+ <=> 2-methylacetoacetyl-CoA(4-) + H+ + NADH  (cytosol)
   Genes: 585517.3.peg.506

95. 3-hydroxyadipyl-CoA dehydrogenase (NADH), EC 1.1.1.157, 1.1.1.35
   (3S)-3-Hydroxyadipyl-CoA + NAD+ => H+ + NADH + 3-Oxoadipyl-CoA  (cytosol)
   Genes: 585517.3.peg.506

96. beta-ketoacyl-ACP synthase, EC 2.3.1.-, 2.3.1.179, 2.3.1.180
   Acetyl-ACP + H+ + Malonyl-[acyl-carrier protein] => acyl carrier protein + Acetoacetyl-ACP + CO2  (cytosol)
   Genes: 585517.3.peg.896 and 585517.3.peg.900

97. 3-oxoacyl-[acyl-carrier-protein] reductase (n-C4:0), EC 1.1.1.100
   Acetoacetyl-ACP + H+ + NADPH <=> (3R)-3-Hydroxyacyl-[acyl-carrier protein] + NADP+  (cytosol)
   Genes: 585517.3.peg.897

98. 3-hydroxyacyl-[acyl-carrier-protein] dehydratase (n-C4:0), EC 4.2.1.58
   (3R)-3-Hydroxyacyl-[acyl-carrier protein] => But-2-enoyl-[acyl-carrier protein] + H2O  (cytosol)
   Genes: 585517.3.peg.894 or 585517.3.peg.902

99. enoyl-[acyl-carrier-protein] reductase (NADH) (n-C4:0), EC 2.3.1.-
   But-2-enoyl-[acyl-carrier protein] + H+ + NADH => Butyryl-ACP (n-C4:0ACP) + NAD+  (cytosol)
   Genes: 585517.3.peg.890

100. 3-oxoacyl-[acyl-carrier-protein] synthase (n-C6:0), EC 2.3.1.86
   Butyryl-ACP (n-C4:0ACP) + H+ + Malonyl-[acyl-carrier protein] => 3-Oxohexanoyl-[acyl-carrier protein] + acyl carrier protein + CO2  (cytosol)
   Genes: 585517.3.peg.896 and 585517.3.peg.900

101. 3-oxoacyl-[acyl-carrier-protein] reductase (n-C6:0), EC 1.1.1.100, 2.3.1.-, 2.3.1.85
   3-Oxohexanoyl-[acyl-carrier protein] + H+ + NADPH <=> (R)-3-Hydroxyhexanoyl-[acyl-carrier protein] + NADP+  (cytosol)
   Genes: 585517.3.peg.897

102. 3-hydroxyacyl-[acyl-carrier-protein] dehydratase (n-C6:0), EC 2.3.1.-, 2.3.1.85, 2.3.1.86
   (R)-3-Hydroxyhexanoyl-[acyl-carrier protein] => H2O + trans-Hex-2-enoyl-[acyl-carrier protein]  (cytosol)
   Genes: 585517.3.peg.894 or 585517.3.peg.902

103. enoyl-[acyl-carrier-protein] reductase (NADH) (n-C6:0), EC 2.3.1.-
   H+ + NADH + trans-Hex-2-enoyl-[acyl-carrier protein] => Hexanoyl-ACP (n-C6:0ACP) + NAD+  (cytosol)
   Genes: 585517.3.peg.890

104. 3-oxoacyl-[acyl-carrier-protein] synthase (n-C8:0), EC 2.3.1.86
   H+ + Hexanoyl-ACP (n-C6:0ACP) + Malonyl-[acyl-carrier protein] => 3-Oxooctanoyl-[acyl-carrier protein] + acyl carrier protein + CO2  (cytosol)
   Genes: 585517.3.peg.896 and 585517.3.peg.900

105. 3-oxoacyl-[acyl-carrier-protein] reductase (n-C8:0), EC 1.1.1.100, 2.3.1.-, 2.3.1.85
   3-Oxooctanoyl-[acyl-carrier protein] + H+ + NADPH <=> (R)-3-Hydroxyoctanoyl-[acyl-carrier protein] + NADP+  (cytosol)
   Genes: 585517.3.peg.897

106. 3-hydroxyacyl-[acyl-carrier-protein] dehydratase (n-C8:0), EC 2.3.1.-, 2.3.1.85, 2.3.1.86
   (R)-3-Hydroxyoctanoyl-[acyl-carrier protein] => H2O + trans-Oct-2-enoyl-[acyl-carrier protein]  (cytosol)
   Genes: 585517.3.peg.894 or 585517.3.peg.902

107. enoyl-[acyl-carrier-protein] reductase (NADH) (n-C8:0), EC 2.3.1.-
   H+ + NADH + trans-Oct-2-enoyl-[acyl-carrier protein] => NAD+ + Octanoyl-ACP (n-C8:0ACP)  (cytosol)
   Genes: 585517.3.peg.890

108. 3-oxoacyl-[acyl-carrier-protein] synthase (n-C10:0), EC 2.3.1.86
   H+ + Malonyl-[acyl-carrier protein] + Octanoyl-ACP (n-C8:0ACP) => 3-Oxodecanoyl-[acyl-carrier protein] + acyl carrier protein + CO2  (cytosol)
   Genes: 585517.3.peg.896 and 585517.3.peg.900

109. 3-oxoacyl-[acyl-carrier-protein] reductase (n-C10:0), EC 1.1.1.100, 2.3.1.-, 2.3.1.85
   3-Oxodecanoyl-[acyl-carrier protein] + H+ + NADPH <=> (R)-3-Hydroxydecanoyl-[acyl-carrier protein] + NADP+  (cytosol)
   Genes: 585517.3.peg.897

110. 3-hydroxyacyl-[acyl-carrier-protein] dehydratase (n-C10:0), EC 2.3.1.-, 2.3.1.85, 2.3.1.86
   (R)-3-Hydroxydecanoyl-[acyl-carrier protein] => H2O + trans-Dec-2-enoyl-[acyl-carrier protein]  (cytosol)
   Genes: 585517.3.peg.894 or 585517.3.peg.902

111. enoyl-[acyl-carrier-protein] reductase (NADH) (n-C10:0), EC 2.3.1.-
   H+ + NADH + trans-Dec-2-enoyl-[acyl-carrier protein] => Decanoyl-ACP (n-C10:0ACP) + NAD+  (cytosol)
   Genes: 585517.3.peg.890

112. 3-oxoacyl-[acyl-carrier-protein] synthase (n-C12:0), EC 2.3.1.86
   Decanoyl-ACP (n-C10:0ACP) + H+ + Malonyl-[acyl-carrier protein] => 3-Oxododecanoyl-[acyl-carrier protein] + acyl carrier protein + CO2  (cytosol)
   Genes: 585517.3.peg.896 and 585517.3.peg.900

113. 3-oxoacyl-[acyl-carrier-protein] reductase (n-C12:0), EC 1.1.1.100, 2.3.1.-, 2.3.1.85
   3-Oxododecanoyl-[acyl-carrier protein] + H+ + NADPH <=> (R)-3-Hydroxydodecanoyl-[acyl-carrier protein] + NADP+  (cytosol)
   Genes: 585517.3.peg.897

114. 3-hydroxyacyl-[acyl-carrier-protein] dehydratase (n-C12:0), EC 2.3.1.-, 2.3.1.85, 2.3.1.86
   (R)-3-Hydroxydodecanoyl-[acyl-carrier protein] => H2O + trans-Dodec-2-enoyl-[acyl-carrier protein]  (cytosol)
   Genes: 585517.3.peg.894 or 585517.3.peg.902

115. enoyl-[acyl-carrier-protein] reductase (NADH) (n-C12:0), EC 2.3.1.-
   H+ + NADH + trans-Dodec-2-enoyl-[acyl-carrier protein] => Dodecanoyl-ACP (n-C12:0ACP) + NAD+  (cytosol)
   Genes: 585517.3.peg.890

Genes: 585517.3.peg.894, 585517.3.peg.902, 585517.3.peg.897, 585517.3.peg.896, 585517.3.peg.900, 585517.3.peg.890, 585517.3.peg.506